One subsystem of Path2Models BMID000000141301, a genome-scale metabolic model of Deinococcus proteolyticus (strain ATCC 35074 / DSM 20540 / JCM 6276 / NBRC 101906 / NCIMB 13154 / VKM Ac-1939 / CCM 2703): 14 reactions and 20 genes.
The model assigns no subsystems; reactions are grouped by the KEGG pathway of their KEGG reaction, so a group may be only a fragment of its pathway. Arrows are two-way because the pipeline did not curate directions.

1. UDP-N-acetylmuramoyl-L-alanyl-D-glutamyl-meso-2,6-diaminoheptanedioate:D-alanyl-D-alanine ligase(ADP-forming), EC 6.3.2.10, 6.3.2.15
   H(+) + UDP-N-acetylmuramoyl-L-alanyl-D-glutamyl-6-carboxy-L-lysyl-D-alanyl-D-alanine + ADP + phosphate ⇌ UDP-N-acetylmuramoyl-L-alanyl-D-gamma-glutamyl-meso-2,6-diaminoheptanedioate(4-) + ATP + D-alanyl-D-alanine  (intracellular)
   Genes: Deipr_0692 or MetaCyc_GCFA_713_MONOMER

2. D-alanine:D-alanine ligase (ADP-forming), EC 6.3.2.4
   H(+) + D-alanyl-D-alanine + ADP + phosphate ⇌ 2 D-alanine zwitterion + ATP  (intracellular)
   Genes: Deipr_1328 or MetaCyc_GCFA_1359_MONOMER

3. UDP-N-acetylmuramoyl-L-alanyl-D-glutamyl-L-lysine:alanyl-D-alanine ligase (ADP-forming), EC 6.3.2.10
   H(+) + ADP + UDP-N-acetyl-alpha-D-muramoyl-L-alanyl-gamma-D-glutamyl-L-lysyl-D-alanyl-D-alanine + phosphate ⇌ ATP + D-alanyl-D-alanine + UDP-N-acetylmuramoyl-L-alanyl-D-gamma-glutamyl-L-lysine(3-)  (intracellular)
   Genes: Deipr_0692

4. UDP-N-acetylmuramoyl-L-alanyl-D-glutamate:(L)-meso-2,6-diaminoheptanedioate gamma-ligase (ADP-forming), EC 6.3.2.13
   H(+) + UDP-N-acetylmuramoyl-L-alanyl-D-gamma-glutamyl-meso-2,6-diaminoheptanedioate(4-) + ADP + phosphate ⇌ ATP + meso-2,6-diaminopimelic acid dizwitterion + UDP-N-acetylmuramoyl-L-alanyl-D-glutamate(4-)  (intracellular)
   Genes: Deipr_0168 or MetaCyc_GCFA_2230_MONOMER or MetaCyc_GCFA_184_MONOMER

5. UDP-N-acetylmuramoyl-L-alanine:D-glutamate ligase(ADP-forming), EC 6.3.2.9
   H(+) + ADP + phosphate + UDP-N-acetylmuramoyl-L-alanyl-D-glutamate(4-) ⇌ UDP-N-acetylmuramoyl-L-alaninate(3-) + ATP + D-glutamate  (intracellular)
   Genes: Deipr_1229 or MetaCyc_GCFA_1260_MONOMER

6. UDP-N-acetylmuramate:L-alanine ligase (ADP-forming), EC 6.3.2.8
   H(+) + UDP-N-acetylmuramoyl-L-alaninate(3-) + ADP + phosphate ⇌ ATP + L-alanine zwitterion + UDP-N-acetyl-alpha-D-muramate  (intracellular)
   Genes: Deipr_1787 or MetaCyc_GCFA_1835_MONOMER

7. UDP-N-acetylmuramate:NADP+ oxidoreductase, EC 1.1.1.158
   H(+) + NADH(2-) + UDP-N-acetyl-3-O-(1-carboxylatovinyl)-alpha-D-glucosamine ⇌ UDP-N-acetyl-alpha-D-muramate + NAD(+)  (intracellular)
   Genes: Deipr_1788

8. UDP-N-acetylmuramate:NADP+ oxidoreductase, EC 1.1.1.158
   H(+) + UDP-N-acetyl-3-O-(1-carboxylatovinyl)-alpha-D-glucosamine + NADPH ⇌ NADP(+) + UDP-N-acetyl-alpha-D-muramate  (intracellular)
   Genes: Deipr_1788 or MetaCyc_GCFA_1836_MONOMER

9. undecaprenyl-diphosphate phosphohydrolase, EC 3.6.1.27
   H2O + Undecaprenyl diphosphate ⇌ H(+) + ditrans,octacis-undecaprenyl phosphate + phosphate  (intracellular)
   Genes: Deipr_1394

10. UDPMurAc(oyl-L-Ala-D-gamma-Glu-L-Lys-D-Ala-D-Ala):undecaprenyl-phosphate phospho-N-acetylmuramoyl-pentapeptide-transferase, EC 2.7.8.13
   undecaprenyldiphosphonato-N-acetylmuramoyl-L-alanyl-D-gamma-glutamyl-L-lysyl-D-alanyl-D-alanine + UMP(2-) ⇌ UDP-N-acetyl-alpha-D-muramoyl-L-alanyl-gamma-D-glutamyl-L-lysyl-D-alanyl-D-alanine + ditrans,octacis-undecaprenyl phosphate  (intracellular)
   Genes: Deipr_1113

11. UDP-N-acetylmuramoyl-L-alanyl-gamma-D-glutamyl-meso-2,6-diaminopimeloyl-D-alanyl-D-alanine:undecaprenyl-phosphate phospho-N-acetylmuramoyl-pentapeptide-transferase, EC 2.7.8.13
   UDP-N-acetylmuramoyl-L-alanyl-D-glutamyl-6-carboxy-L-lysyl-D-alanyl-D-alanine + ditrans,octacis-undecaprenyl phosphate ⇌ N-acetylmuramoyl-L-alanyl-D-glutamyl-meso-2,6-diaminopimelyl-D-alanyl-D-alanine-diphosphoundecaprenol + UMP(2-)  (intracellular)
   Genes: Deipr_1113 or MetaCyc_GCFA_1143_MONOMER

12. UDP-N-acetyl-D-glucosamine:undecaprenyl-diphospho-N-acetylmuramoyl-L-alanyl-gamma-D-glutamyl-meso-2,6-diaminopimeloyl-D-alanyl-D-alanine 4-beta-N-acetylglucosaminlytransferase, EC 2.4.1.227
   H(+) + N-acetylmuramoyl-L-alanyl-D-glutamyl-meso-2,6-diaminopimelyl-D-alanyl-D-alanine-diphosphoundecaprenyl-N-acetylglucosamine + UDP ⇌ N-acetylmuramoyl-L-alanyl-D-glutamyl-meso-2,6-diaminopimelyl-D-alanyl-D-alanine-diphosphoundecaprenol + UDP-N-acetyl-alpha-D-glucosamine(2-)  (intracellular)
   Genes: Deipr_1786 or MetaCyc_GCFA_1834_MONOMER

13. Phosphoenolpyruvate:UDP-N-acetyl-D-glucosamine 1-carboxyvinyl-transferase, EC 2.5.1.7
   UDP-N-acetyl-alpha-D-glucosamine(2-) + phosphoenolpyruvate ⇌ UDP-N-acetyl-3-O-(1-carboxylatovinyl)-alpha-D-glucosamine + phosphate  (intracellular)
   Genes: Deipr_0724 or MetaCyc_GCFA_746_MONOMER

14. UDP-N-acetyl-D-glucosamine:N-acetyl-alpha-D-muramyl(oyl-L-Ala-gamma-D-Glu-L-Lys-D-Ala-D-Ala)-diphosphoundecaprenol 4-beta-N-acetylglucosaminlytransferase, EC 2.4.1.227
   H(+) + undecaprenyldiphosphonato-N-acetyl-(N-acetylglucosaminyl)muramoyl-L-alanyl-gamma-D-glutamyl-L-lysyl-D-alanyl-D-alanine + UDP ⇌ undecaprenyldiphosphonato-N-acetylmuramoyl-L-alanyl-D-gamma-glutamyl-L-lysyl-D-alanyl-D-alanine + UDP-N-acetyl-alpha-D-glucosamine(2-)  (intracellular)
   Genes: Deipr_1786 or MetaCyc_GCFA_1834_MONOMER

Genes: Deipr_0692, MetaCyc_GCFA_713_MONOMER, Deipr_0168, MetaCyc_GCFA_2230_MONOMER, MetaCyc_GCFA_184_MONOMER, Deipr_1787, MetaCyc_GCFA_1835_MONOMER, Deipr_1229, MetaCyc_GCFA_1260_MONOMER, Deipr_1328, MetaCyc_GCFA_1359_MONOMER, Deipr_0724, MetaCyc_GCFA_746_MONOMER, Deipr_1788, MetaCyc_GCFA_1836_MONOMER, Deipr_1394, Deipr_1786, MetaCyc_GCFA_1834_MONOMER, Deipr_1113, MetaCyc_GCFA_1143_MONOMER

Subsystem: Peptidoglycan biosynthesis